Valine, leucine, and isoleucine metabolism in Bacillus subtilis subsp. subtilis str. 168
Subsystem of SuH2_transposed_filled_constrained (YahyaFarooqi/AntiGEM), a genome-scale metabolic model of Bacillus subtilis subsp. subtilis str. 168. It holds 15 reactions and 14 genes.
The model file names no subsystems; reactions are grouped by the subsystem or pathway that their identifiers have in BiGG, VMH, KEGG or MetaCyc, so a group may be only a fragment of its pathway.

- 2 Isobutyryl-CoA + O2 → 2 2-Methylprop-2-enoyl-CoA + 2 H2O in the cytosol. Acyl CoA dehydrogenase  isobutyryl CoA (EC 1.3.99.2), encoded by ydbM or ldeJ or fadE.
- (R)-2,3-Dihydroxy-3-methylbutanoate → 3-Methyl-2-oxobutanoate + H2O in the cytosol. Dihydroxy-acid dehydratase (2,3-dihydroxy-3-methylbutanoate) (EC 4.2.1.9), encoded by ilvD.
- 3-Methyl-2-oxobutanoate + Acetyl-CoA + H2O → 3-Carboxy-3-hydroxy-4-methylpentanoate + CoA + H+ in the cytosol. 2-isopropylmalate synthase (EC 2.3.3.13), encoded by leuA.
- 2-Isopropylmaleate + H2O ⇌ 3-Carboxy-3-hydroxy-4-methylpentanoate in the cytosol. 2-isopropylmalate hydratase (EC 4.2.1.33), encoded by leuC and leuD.
- 2-Oxoglutarate + L-Valine ⇌ 3-Methyl-2-oxobutanoate + L-Glutamate in the cytosol. Valine transaminase (EC 2.6.1.42, 2.6.1.6), encoded by ilvK or ilvE.
- 2-Oxoglutarate + L-Isoleucine ⇌ (S)-3-Methyl-2-oxopentanoate + L-Glutamate in the cytosol. Isoleucine transaminase (EC 2.6.1.42), encoded by ilvE or ilvK.
- 2-Oxoglutarate + L-Leucine ⇌ 4-Methyl-2-oxopentanoate + L-Glutamate in the cytosol. Leucine transaminase (EC 2.6.1.42, 2.6.1.6, 2.6.1.67), encoded by ilvK or ilvE.
- 3-Carboxy-2-hydroxy-4-methylpentanoate + NAD+ → 3-Carboxy-4-methyl-2-oxopentanoate + H+ + NADH in the cytosol. 3-isopropylmalate dehydrogenase (EC 1.1.1.85), encoded by leuB.
- 3-Carboxy-4-methyl-2-oxopentanoate + H+ → 4-Methyl-2-oxopentanoate + CO2 in the cytosol. 2-Oxo-4-methyl-3-carboxypentanoate decarboxylation (EC 1.1.1.85), no gene assigned.
- 3-Carboxy-2-hydroxy-4-methylpentanoate ⇌ 2-Isopropylmaleate + H2O in the cytosol. 3-isopropylmalate dehydratase (EC 4.2.1.33), encoded by leuC and leuD.
- (R)-2,3-Dihydroxy-3-methylbutanoate + NADP+ ⇌ (S)-2-Acetolactate + H+ + NADPH in the cytosol. Ketol-acid reductoisomerase (2,3-dihydroxy-3-methylbutanoate) (EC 1.1.1.86, 1.1.1.383), encoded by ilvC.
- H+ + 2 Pyruvate → (S)-2-Acetolactate + CO2 in the cytosol. Acetolactate synthase (EC 2.2.1.6), encoded by (ilvB and ilvH) or alsS.
- 2-Oxobutanoate + H+ + Pyruvate → (S)-2-Aceto-2-hydroxybutanoate + CO2 in the cytosol. 2-aceto-2-hydroxybutanoate synthase (EC 2.2.1.6), encoded by alsS or (ilvB and ilvH).
- (S)-2-Aceto-2-hydroxybutanoate + H+ + NADPH ⇌ (R)-2,3-Dihydroxy-3-methylpentanoate + NADP+ in the cytosol. Ketol-acid reductoisomerase (2-Acetolactate) (EC 1.1.1.86), encoded by ilvC.
- (R)-2,3-Dihydroxy-3-methylpentanoate → (S)-3-Methyl-2-oxopentanoate + H2O in the cytosol. Dihydroxy-acid dehydratase (2,3-dihydroxy-3-methylpentanoate) (EC 4.2.1.9), encoded by ilvD.